Path2Models BMID000000141007: Glycine, serine and threonine metabolism
Organism: Bradyrhizobium sp. (strain ORS278)
36 reactions and 61 genes.
The model assigns no subsystems; reactions are grouped by the KEGG pathway of their KEGG reaction, so a group may be only a fragment of its pathway. Arrows are two-way because the pipeline did not curate directions.

1. ATP:L-aspartate 4-phosphotransferase, EC 2.7.2.4
   ATP + L-aspartate(1-) <=> 4-phosphonato-L-aspartic acid(2-) + ADP  (intracellular)
   Genes: BRADO0574

2. L-Aspartate-4-semialdehyde:NADP+ oxidoreductase (phosphorylating), EC 1.2.1.11
   H(+) + 4-phosphonato-L-aspartic acid(2-) + NADPH <=> L-aspartate 4-semialdehyde + NADP(+) + phosphate  (intracellular)
   Genes: BRADO0358 or BRADO3992

3. L-Homoserine:NAD+ oxidoreductase, EC 1.1.1.3
   H(+) + NADH(2-) + L-aspartate 4-semialdehyde <=> L-homoserine zwitterion + NAD(+)  (intracellular)
   Genes: BRADO3572

4. ATP:L-homoserine O-phosphotransferase, EC 2.7.1.39
   H(+) + O-phosphonato-L-homoserine(2-) + ADP <=> ATP + L-homoserine zwitterion  (intracellular)
   Genes: BRADO6587

5. L-homoserine:NADP+ oxidoreductase, EC 1.1.1.3
   H(+) + L-aspartate 4-semialdehyde + NADPH <=> L-homoserine zwitterion + NADP(+)  (intracellular)
   Genes: BRADO3572

6. D-Glycerate:NADP+ 2-oxidoreductase, EC 1.1.1.79, 1.1.1.81, 1.1.1.92
   H(+) + 3-hydroxypyruvate + NADPH <=> D-glycerate + NADP(+)  (intracellular)
   Genes: BRADO0973 or BRADO1153 or BRADO3422 or BRADO0066 or BRADO3050

7. D-Glycerate:NAD+ 2-oxidoreductase, EC 1.1.1.26, 1.1.1.29, 1.1.1.79, 1.1.1.81
   H(+) + NADH(2-) + 3-hydroxypyruvate <=> D-glycerate + NAD(+)  (intracellular)
   Genes: BRADO0973 or BRADO1153 or BRADO3422 or BRADO0066 or BRADO3050

8. 3-Phospho-D-glycerate:NAD+ 2-oxidoreductase, EC 1.1.1.95
   H(+) + NADH(2-) + 3-phospho-hydroxypyruvate <=> 3-phospho-D-glycerate + NAD(+)  (intracellular)
   Genes: BRADO1760 or BRADO2535 or BRADO3813 or BRADO3860 or BRADO4794 or BRADO4922 or BRADO5741 or BRADO5948

9. 2-Phospho-D-glycerate 2,3-phosphomutase, EC 5.4.2.1, 5.4.2.4
   3-phospho-D-glycerate <=> 2-phospho-D-glycerate  (intracellular)
   Genes: BRADO0157 or BRADO2152

10. dihydrolipoylprotein:NAD+ oxidoreductase, EC 1.8.1.4
   H(+) + NADH(2-) + lipoylprotein <=> dihydrolipoylprotein + NAD(+)  (intracellular)
   Genes: BRADO0409 or BRADO4083

11. S-aminomethyldihydrolipoylprotein:(6S)-tetrahydrofolate aminomethyltransferase (ammonia-forming), EC 2.1.2.10
   NH4(+) + dihydrolipoylprotein + (6R)-5,10-methylenetetrahydrofolate <=> (6S)-5,6,7,8-tetrahydrofolate + S(8)-aminomethyldihydrolipoylprotein  (intracellular)
   Genes: BRADO4982 or BRADO4430

12. glycine:lipoylprotein oxidoreductase (decarboxylating and acceptor-aminomethylating), EC 1.4.4.2
   CO(2) + S(8)-aminomethyldihydrolipoylprotein <=> glycine + lipoylprotein  (intracellular)
   Genes: BRADO4984

13. L-Serine:glyoxylate aminotransferase, EC 2.6.1.45
   L-serine + glyoxylate <=> glycine + 3-hydroxypyruvate  (intracellular)
   Genes: BRADO5277 or BRADO5278 or BRADO6985 or BRADO4430

14. L-Allothreonine acetaldehyde-lyase, EC 4.1.2.48, 4.1.2.49, 4.1.2.5
   glycine + acetaldehyde <=> L-allothreonine zwitterion  (intracellular)
   Genes: BRADO2796

15. sarcosine:oxygen oxidoreductase (demethylating), EC 1.5.3.1
   H2O + sarcosine + dioxygen <=> hydrogen peroxide + glycine + formaldehyde  (intracellular)
   Genes: BRADO1552 or BRADO2168 or BRADO5878 or BRADO5879 or BRADO5880 or BRADO5881

16. sarcosine:electron-transfer flavoprotein oxidoreductase (demethylating), EC 1.5.8.3
   H2O + Electron-transferring flavoprotein + sarcosine <=> a reduced electron-transfer flavoprotein + glycine + formaldehyde  (intracellular)
   Genes: BRADO1552 or BRADO2168 or BRADO5878 or BRADO5879 or BRADO5880 or BRADO5881

17. 5,10-Methylenetetrahydrofolate:glycine hydroxymethyltransferase, EC 2.1.2.1
   (6R)-5,10-methylenetetrahydrofolate + H2O + glycine <=> L-serine + (6S)-5,6,7,8-tetrahydrofolate  (intracellular)
   Genes: BRADO4430 or BRADO4982

18. L-Serine:pyruvate aminotransferase, EC 2.6.1.51
   pyruvate + L-serine <=> L-alanine zwitterion + 3-hydroxypyruvate  (intracellular)
   Genes: BRADO5277 or BRADO5278 or BRADO6985

19. O-phospho-L-serine phosphohydrolase, EC 3.1.3.2, 3.1.3.26, 3.1.3.3, 3.1.3.8
   H2O + O-phospho-L-serine <=> L-serine + phosphate  (intracellular)
   Genes: BRADO5568

20. L-serine ammonia-lyase, EC 4.2.1.13, 4.3.1.15, 4.3.1.17, 4.3.1.19
   NH4(+) + pyruvate <=> L-serine  (intracellular)
   Genes: BRADO3559 or BRADO5091 or BRADO5563

21. CDP-diacylglycerol:L-serine 3-phosphatidyltransferase, EC 2.7.8.8
   H(+) + CMP + 3-sn-phosphatidyl-L-serine <=> a CDP-diacylglycerol + L-serine  (intracellular)
   Genes: BRADO4691

22. L-serine hydro-lyase [adding 1-C-(indol-3-yl)glycerol 3-phosphate; L-tryptophan and glyceraldehyde-3-phosphate-forming], EC 4.2.1.20
   H2O + D-glyceraldehyde 3-phosphate + L-tryptophan zwitterion <=> L-serine + (1S,2R)-1-C-(indol-3-yl)glycerol 3-phosphate(2-)  (intracellular)
   Genes: BRADO0090 or BRADO0091

23. L-threonine acetaldehyde-lyase (glycine-forming), EC 4.1.2.48, 4.1.2.5
   glycine + acetaldehyde <=> L-threonine zwitterion  (intracellular)
   Genes: BRADO2796

24. L-threonine ammonia-lyase (2-oxobutanoate-forming), EC 4.3.1.19
   NH4(+) + 2-oxobutanoate <=> L-threonine zwitterion  (intracellular)
   Genes: BRADO3559 or BRADO5091 or BRADO5563

25. O-phospho-L-homoserine phosphate-lyase (adding water;L-threonine-forming), EC 4.2.3.1, 4.2.99.2
   O-phosphonato-L-homoserine(2-) + H2O <=> L-threonine zwitterion + phosphate  (intracellular)
   Genes: BRADO4082 or BRADO6693

26. succinyl-CoA:glycine C-succinyltransferase (decarboxylating), EC 2.3.1.37
   H(+) + glycine + succinyl-CoA(5-) <=> CoA + CO(2) + 5-aminolevulinate  (intracellular)
   Genes: BRADO1266 or BRADO1651 or BRADO3594 or BRADO6672

27. R08050, EC 1.14.11.-
   2-oxoglutarate + ectoine zwitterion + dioxygen <=> 5-hydroxyectoine + CO(2) + succinate(2-)  (intracellular)
   Genes: BRADO6432

28. Glycine:2-oxoglutarate aminotransferase, EC 2.6.1.4, 2.6.1.44
   2-oxoglutarate + glycine <=> glyoxylate + L-glutamate  (intracellular)
   Genes: BRADO5277 or BRADO5278 or BRADO6985

29. 3-Phosphoserine:2-oxoglutarate aminotransferase, EC 2.6.1.52
   2-oxoglutarate + O-phospho-L-serine <=> 3-phospho-hydroxypyruvate + L-glutamate  (intracellular)
   Genes: BRADO5949

30. Glycine:ferricytochrome-c oxidoreductase (deaminating), EC 1.4.2.1
   H2O + 2 ferricytochrome c + glycine <=> 2 H(+) + NH4(+) + 2 ferrocytochrome c + glyoxylate  (intracellular)
   Genes: BRADO5277 or BRADO5278 or BRADO6985

31. glycine:oxygen oxidoreductase (deaminating), EC 1.4.3.19, 1.4.3.3
   H2O + glycine + dioxygen <=> NH4(+) + hydrogen peroxide + glyoxylate  (intracellular)
   Genes: BRADO5277 or BRADO5278 or BRADO6985

32. aminoacetone:oxygen oxidoreductase(deaminating), EC 1.4.3.21, 1.4.3.4
   NH4(+) + hydrogen peroxide + methylglyoxal <=> ammonioacetone + H2O + dioxygen  (intracellular)
   Genes: BRADO0266 or BRADO1842 or BRADO2376 or BRADO6525

33. R08557, EC 1.1.1.-, 1.1.1.1, 1.1.99.1
   H(+) + NADH(2-) + betaine aldehyde <=> NAD(+) + choline  (intracellular)
   Genes: BRADO1398 or BRADO1873 or BRADO5760

34. choline:acceptor 1-oxidoreductase, EC 1.1.99.1
   choline + an oxidized electron acceptor <=> AH2 + betaine aldehyde  (intracellular)
   Genes: BRADO1398 or BRADO1873 or BRADO5760

35. R08558, EC 1.1.1.-, 1.1.1.1
   H(+) + betaine aldehyde + NADPH <=> NADP(+) + choline  (intracellular)
   Genes: BRADO1398 or BRADO1873 or BRADO5760

36. Trimethylaminoacetate:L-homosysteine S-methyltransferase, EC 2.1.1.5
   homocysteine zwitterion + betaine <=> N,N-dimethylglycine zwitterion + L-methionine zwitterion  (intracellular)
   Genes: BRADO0994 or BRADO1871 or BRADO2911 or BRADO5249